Carbohydrate Metabolism in an organism or community that the file does not name
Subsystem of model1 (rafaefarrukh/BSc_Thesis), a genome-scale metabolic model of an organism or community that the file does not name. It holds 10 reactions and 10 genes.
The model file names no subsystems; reactions are grouped by the subsystem or pathway that their identifiers have in BiGG, VMH, KEGG or MetaCyc, so a group may be only a fragment of its pathway.

reaction | equation | compartment | EC | gene rule | PMID
Acetolactate decarboxylase | (S)-2-Acetolactate + H+ → R Acetoin + CO2 | cytosol | 4.1.1.5 | MPDKNC_02871 | -
Acetate CoA ligase AMP-forming | Acetate + ATP → Acetyl adenylate + Diphosphate | cytosol | - | MPDKNC_03246 | -
Acetyl adenylate CoA ligase AMP-forming | Acetyl adenylate + CoA ⇌ Acetyl-CoA + AMP | cytosol | - | MPDKNC_03246 | -
Arabino-3-hexulose-6-P Isomerase | D-Fructose 6-phosphate → Arabino-3-hexulose-6-P | cytosol | - | MPDKNC_01218 | -
Ribulose-5-P Synthetase | Arabino-3-hexulose-6-P → Formaldehyde + D-Ribulose 5-phosphate | cytosol | - | MPDKNC_01219 | -
N-acetyl-D-mannosamine kinase | N-Acetyl-D-mannosamine + ATP → N-Acetyl-D-mannosamine 6-phosphate + ADP + H+ | cytosol | - | MPDKNC_03744 | -
Gluconokinase | ATP + D-Gluconate → 6-Phospho-D-gluconate + ADP + H+ | cytosol | - | MPDKNC_00578 | -
Aldose 1-epimerase | Alpha D-glucose ⇌ D-Glucose | cytosol | 5.1.3.3 | MPDKNC_03864 | -
Phosphoglycolate phosphatase | 2-Phosphoglycolate + H2O → Glycolate + Phosphate | cytosol | - | MPDKNC_03482 or MPDKNC_03741 | -
6-pyruvoyltetrahydropterin synthase | 2-Amino-4-hydroxy-6-(erythro-1,2,3-trihydroxypropyl)dihydropteridine triphosphate ⇌ 6-Pyruvoyl-5,6,7,8-tetrahydropterin + Inorganic triphosphate | cytosol | - | MPDKNC_01831 | -

Genes: MPDKNC_03246, MPDKNC_02871, MPDKNC_01218, MPDKNC_03744, MPDKNC_00578, MPDKNC_03864, MPDKNC_03482, MPDKNC_03741, MPDKNC_01831, MPDKNC_01219